One subsystem of AGORA2 Enterococcus faecalis ATCC 10100, a genome-scale metabolic model of Enterococcus faecalis ATCC 10100, version 2.01: 10 reactions and 10 genes.

1. 4-(cytidine 5-diphospho)-2-C-methyl-D-erythritol kinase, EC 2.7.1.148
   4-(cytidine 5-diphospho)-2-C-methyl-D-erythritol + ATP -> 2-phospho-4-(cytidine 5-diphospho)-2-C-methyl-D-erythritol + ADP + H+  (cytosol)
   Genes: WOW_RS03920
   MetaNetX MNXR1102

2. 2-C-methyl-D-erythritol 2,4-cyclodiphosphate synthase, EC 4.6.1.12
   2-phospho-4-(cytidine 5-diphospho)-2-C-methyl-D-erythritol -> 2-C-methyl-D-erythritol 2,4-cyclodiphosphate + CMP  (cytosol)
   Genes: WP_002359233.1 or WOW_RS03875
   MetaNetX MNXR3474

3. geranylgeranyltranstransferase, EC 2.5.1.81
   2-trans,6-trans,10-trans-geranylgeranyl diphosphate(3-) + Isopentenyl diphosphate -> all-trans-Pentaprenyl diphosphate + Diphosphate  (cytosol)
   Genes: (WOW_RS17875 or WOW_RS13095) or WOW_RS17870
   MetaNetX MNXR71442

4. trans-pentaprenyltranstransferase, EC 2.5.1.90
   Isopentenyl diphosphate + all-trans-Pentaprenyl diphosphate -> all-trans-Hexaprenyl diphosphate + Diphosphate  (cytosol)
   Genes: (WOW_RS17875 or WOW_RS13095) or WOW_RS17870
   MetaNetX MNXR74519

5. trans-hexaprenyltranstransferase, EC 2.5.1.30
   all-trans-Hexaprenyl diphosphate + Isopentenyl diphosphate -> all-trans-Heptaprenyl diphosphate + Diphosphate  (cytosol)
   Genes: WOW_RS17870 and (WOW_RS17875 or WOW_RS13095)
   MetaNetX MNXR69238

6. all-trans-Heptaprenyltransferase, EC 2.5.1.90
   all-trans-Heptaprenyl diphosphate + Isopentenyl diphosphate -> all-trans-Octaprenyl diphosphate + Diphosphate  (cytosol)
   MetaNetX MNXR74518

7. dimethylallyl-diphosphate:leachianone-G 2-dimethylallyltransferase
   Dimethylallyl diphosphate + Leachianone G <-> Diphosphate + Sophoraflavanone G  (cytosol)
   Genes: WOW_RS13320

8. dimethylallyl-diphosphate:naringenin 8-dimethylallyltransferase
   Dimethylallyl diphosphate + Naringenin <-> Flavaprenin + Diphosphate  (cytosol)
   Genes: WOW_RS17845 or WP_002358958.1

9. S-prenyl-L-cysteine:oxygen oxidoreductase
   H2O + O2 + Prenyl-L-cysteine -> L-cysteine + Hydrogen peroxide + Prenal  (cytosol)
   Genes: WP_002365716.1

10. prenyl transferase, EC 2.5.1.30
   Farnesyl diphosphate + 4 Isopentenyl diphosphate -> all-trans-Heptaprenyl diphosphate + 4 Diphosphate  (cytosol)

Subsystem: Terpenoid backbone biosynthesis